bin48.mdl (vicru93/Community-scale-metabolic-modelling-in-AD): biotin biosynthesis I
Organism: an organism or community that the file does not name
5 reactions and 7 genes.
The model file names no subsystems; reactions are grouped by the subsystem or pathway that their identifiers have in BiGG, VMH, KEGG or MetaCyc, so a group may be only a fragment of its pathway.

1. 3-oxo-glutaryl-[acp] methyl ester synthase (rxn47768_c0)
   Malonyl-acyl-carrierprotein- + Malonyl-acp-methyl-ester ⇌ CO2 + ACP + 3-Ketoglutaryl-ACP-methyl-ester  (cytosol)
   Genes: bin48.fa_assembly.RAST.CDS.737_mRNA and bin48.fa_assembly.RAST.CDS.737

2. 3-oxo-pimeloyl-[acp] methyl ester reductase (rxn21861_c0), EC 1.1.1.100
   NADPH + H+ + 3-Ketopimeloyl-ACP-methyl-esters ⇌ NADP + 3-hydroxypimeloyl-ACP-methyl-esters  (cytosol)
   Genes: bin48.fa_assembly.RAST.CDS.128_mRNA and bin48.fa_assembly.RAST.CDS.128

3. RXN-11481 (rxn21862_c0), EC 4.2.1.59
   3-hydroxypimeloyl-ACP-methyl-esters → H2O + Enoylpimeloyl-ACP-methyl-esters  (cytosol)
   Genes: bin48.fa_assembly.RAST.CDS.543

4. RXN-11477 (rxn21858_c0), EC 4.2.1.59
   3-Hydroxyglutaryl-ACP-methyl-ester → H2O + Enoylglutaryl-ACP-methyl-esters  (cytosol)
   Genes: bin48.fa_assembly.RAST.CDS.543

5. biotin synthase (rxn17731_c0), EC 2.8.1.6
   2 S-Adenosyl-L-methionine + L-Cysteine + Dethiobiotin → L-Alanine + 2 L-Methionine + BIOT + 2 5'-Deoxyadenosine  (cytosol)
   Genes: bin48.fa_assembly.RAST.CDS.368 and bin48.fa_assembly.RAST.CDS.368_mRNA